SRR9222331.asm1 (Gibbons-Lab/2021_microbiome_course_data): Mannan Metabolism
Organism: an organism or community that the file does not name
6 reactions.
The model file names no subsystems; reactions are grouped by the subsystem or pathway that their identifiers have in BiGG, VMH, KEGG or MetaCyc, so a group may be only a fragment of its pathway.

- Galactomannan(n=4 repeat units mannose, alpha-1,4 man) + 3 H2O → D-Galactose + 3 D-Mannose in the cytosol. Hydrolysis of galactomannan, no gene assigned. MetaNetX MNXR99988.
- Galactomannan(n=6 repeat units mannose, alpha-1,4 man) + 5 H2O → 2 D-Galactose + 4 D-Mannose in the cytosol. Hydrolysis of galactomannan, no gene assigned. MetaNetX MNXR99990.
- Glucomannan (n=4 repeat units, glc beta-1,4 man) + 3 H2O → D-Glucose + 3 D-Mannose in the cytosol. Hydrolysis of glucomannan, no gene assigned. MetaNetX MNXR100181.
- Glucomannan (n=6 repeat units, glc beta-1,4 man) + 5 H2O → 2 D-Glucose + 4 D-Mannose in the cytosol. Hydrolysis of glucomannan, no gene assigned. MetaNetX MNXR100183.
- H2O + Mannotriose (beta-1,4) → D-Mannose + Mannobiose (beta-1,4) in the cytosol. Mannase, no gene assigned. MetaNetX MNXR101387.
- H2O + Mannobiose (beta-1,4) → 2 D-Mannose in the cytosol. Mannase, no gene assigned. MetaNetX MNXR101386.